One subsystem of CAG-269_sp944387495 (ParkinsonLab/Chicken_microbiome), a genome-scale metabolic model of an organism or community that the file does not name: 8 reactions and 1 gene.

reaction | equation | compartment | EC | gene rule | PMID
Acetamide amidohydrolase | H2O + Acetamide => NH3 + Acetate | cytosol | 3.5.1.4 | k141_244_1013_2467 | -
2-phenylacetamide amidohydrolase | H2O + H+ + 2-Phenylacetamide => NH3 + PACT | cytosol | 3.5.1.4 | k141_244_1013_2467 | -
Indole-3-acetamide amidohydrolase | H2O + Indole-3-acetamide => NH3 + Indoleacetate | cytosol | 3.5.1.4 | k141_244_1013_2467 | -
4-Guanidinobutanamide amidohydrolase | H2O + 4-Guanidinobutanamide => NH3 + 4-Guanidinobutanoate | cytosol | 3.5.1.4 | k141_244_1013_2467 | -
AMID5 | H2O + Acrylamide => NH3 + Acrylate | cytosol | 3.5.1.4 | k141_244_1013_2467 | -
Acylamide aminohydrolase | H2O + Benzamide => NH3 + Benzoate | cytosol | 3.5.1.4 | k141_244_1013_2467 | -
Monocarboxylic acid amide amidohydrolase | H2O + Monocarboxylic acid amide => NH3 + Carboxylic acid | cytosol | 3.5.1.4 | k141_244_1013_2467 | -
Nicotinamidase | H2O + Nicotinamide => NH3 + Niacin | cytosol | 3.5.1.4 | k141_244_1013_2467 | -

Subsystem: L-arginine degradation X (arginine monooxygenase pathway)